Gut microbiome atlas model msp_1336: Phenylalanine metabolism
Organism: Anaerococcus obesiensis == vaginalis (metagenomic species pangenome msp_1336)
6 reactions.
The model file names no subsystems; reactions are grouped by the subsystem or pathway that their identifiers have in BiGG, VMH, KEGG or MetaCyc, so a group may be only a fragment of its pathway.

- NAD + CoA + Acetaldehyde -> NADH + Acetyl-CoA + H+ in the cytosol. acetaldehyde:NAD+ oxidoreductase (CoA-acetylating) (EC 1.2.1.10), no gene assigned.
- 2-Oxoglutarate + L-Phenylalanine <-> L-Glutamate + Phenylpyruvate in the cytosol. L-Phenylalanine:2-oxoglutarate aminotransferase (EC 2.6.1.1, 2.6.1.1, 2.6.1.9, 2.6.1.5, 2.6.1.57, 2.6.1.58, 2.6.1.9), no gene assigned.
- S-Adenosyl-L-methionine + Caffeoyl-CoA -> S-Adenosyl-homocysteine + H+ + Feruloyl-CoA in the cytosol. S-Adenosyl-L-methionine:caffeoyl-CoA 3-O-methyltransferase (EC 2.1.1.104), no gene assigned.
- ATP + CoA + PACT -> PPi + AMP + Phenylacetyl-CoA in the cytosol. Phenylacetate:CoA ligase (EC 6.2.1.30), no gene assigned.
- NADH + H+ + 3-Oxoadipyl-CoA -> NAD + (3S)-3-Hydroxyadipyl-CoA in the cytosol. (S)-3-hydroxyacyl-CoA:NAD+ oxidoreductase (EC 1.1.1.35), no gene assigned.
- H2O + 5-Carboxy-2-pentenoyl-CoA -> (3S)-3-Hydroxyadipyl-CoA in the cytosol. (3S)-3-hydroxyacyl-CoA hydro-lyase (EC 4.2.1.17), no gene assigned.